iCyj826 (Fxe/biomodels): Arginine and proline metabolism
Organism: an organism or community that the file does not name
21 reactions and 18 genes.
The model file names no subsystems; reactions are grouped by the subsystem or pathway that their identifiers have in BiGG, VMH, KEGG or MetaCyc, so a group may be only a fragment of its pathway.

1. Creatinine amidohydrolase, EC 3.5.2.10
   H2O + Creatinine → Creatine  (cytosol)
   Genes: Cyan7822_4341

2. trans-4-Hydroxy-L-proline:NAD+ 5-oxidoreductase, EC 1.5.1.2
   NADH + H+ + 3-Hydroxy-L-1-pyrroline-5-carboxylate → NAD + trans-4-Hydroxy-L-proline  (cytosol)
   Genes: Cyan7822_2327

3. trans-4-Hydroxy-L-proline:NADP+ 5-oxidoreductase, EC 1.5.1.2
   H+ + NADPH + 3-Hydroxy-L-1-pyrroline-5-carboxylate → NADP + trans-4-Hydroxy-L-proline  (cytosol)
   Genes: Cyan7822_2327

4. L-1-Pyrroline-3-hydroxy-5-carboxylate:NAD+ oxidoreductase, EC 1.5.1.12
   2 H2O + NAD + 3-Hydroxy-L-1-pyrroline-5-carboxylate → NADH + H+ + 4-Hydroxy-L-glutamate  (cytosol)
   Genes: Cyan7822_5404

5. L-1-Pyrroline-3-hydroxy-5-carboxylate:NADP+ oxidoreductase, EC 1.5.1.12
   2 H2O + NADP + 3-Hydroxy-L-1-pyrroline-5-carboxylate → H+ + NADPH + 4-Hydroxy-L-glutamate  (cytosol)
   Genes: Cyan7822_5404

6. N-Methylimidazolidine-2,4-dione amidohydrolase (ATP-hydrolysing), EC 3.5.2.14
   2 H2O + ATP + N-Methylhydantoin → 2 H+ + ADP + Phosphate + N-Carbamoylsarcosine  (cytosol)
   Genes: Cyan7822_3923 or Cyan7822_3919

7. N2-Acetyl-L-ornithine:2-oxoglutarate aminotransferase, EC 2.6.1.11
   2-Oxoglutarate + N-Acetylornithine ⇌ L-Glutamate + 2-Acetamido-5-oxopentanoate  (cytosol)
   Genes: Cyan7822_1302

8. ATP:L-glutamate 5-phosphotransferase, EC 2.7.2.11
   L-Glutamate + ATP → ADP + L-Glutamyl 5-phosphate  (cytosol)
   Genes: Cyan7822_3648

9. L-Glutamate-5-semialdehyde:NADP+ 5-oxidoreductase (phosphorylationg), EC 1.2.1.41
   NADPH + L-Glutamyl 5-phosphate → Phosphate + NADP + L-Glutamate5-semialdehyde  (cytosol)
   Genes: (Cyan7822_5466) or (Cyan7822_5491)

10. L-glutamate 5-semialdehyde dehydratase (spontaneous)
   L-Glutamate5-semialdehyde ⇌ H2O + H+ + 1-Pyrroline-5-carboxylate  (cytosol)

11. L-Proline:NAD+ 5-oxidoreductase, EC 1.5.1.2
   NADH + 2 H+ + 1-Pyrroline-5-carboxylate → NAD + L-Proline  (cytosol)
   Genes: Cyan7822_2327

12. proline oxidase, EC 1.5.1.2
   L-Proline + FAD → H+ + 1-Pyrroline-5-carboxylate + FADH2  (cytosol)
   Genes: Cyan7822_5404

13. L-Proline:NADP+ 5-oxidoreductase, EC 1.5.1.2
   2 H+ + NADPH + 1-Pyrroline-5-carboxylate → NADP + L-Proline  (cytosol)
   Genes: Cyan7822_2327

14. Acetyl-CoA:L-glutamate N-acetyltransferase, EC 2.3.1.1
   L-Glutamate + Acetyl-CoA → H+ + CoA + N-Acetyl-L-glutamate  (cytosol)
   Genes: Cyan7822_4461 and Cyan7822_5106

15. N2-Acetyl-L-ornithine:L-glutamate N-acetyltransferase, EC 2.3.1.35
   L-Glutamate + N-Acetylornithine ⇌ N-Acetyl-L-glutamate + Ornithine  (cytosol)
   Genes: Cyan7822_4461

16. Carbamoyl-phosphate:L-ornithine carbamoyltransferase, EC 2.1.3.3
   Carbamoylphosphate + Ornithine ⇌ H+ + Phosphate + Citrulline  (cytosol)
   Genes: Cyan7822_2782

17. ATP:N-acetyl-L-glutamate 5-phosphotransferase, EC 2.7.2.8
   ATP + N-Acetyl-L-glutamate → ADP + n-acetylglutamyl-phosphate  (cytosol)
   Genes: Cyan7822_2157

18. N-Acetyl-L-glutamate-5-semialdehyde:NADP+ 5-oxidoreductase, EC 1.2.1.38
   Phosphate + NADP + 2-Acetamido-5-oxopentanoate ⇌ H+ + NADPH + n-acetylglutamyl-phosphate  (cytosol)
   Genes: Cyan7822_5569

19. L-Arginine carboxy-lyase, EC 4.1.1.19
   H+ + L-Arginine → CO2 + Agmatine  (cytosol)
   Genes: Cyan7822_1207

20. Agmatine amidinohydrolase, EC 3.5.3.11
   H2O + Agmatine ⇌ Urea + Putrescine  (cytosol)
   Genes: Cyan7822_2040 or Cyan7822_2343

21. N-succinyl-L-glutamate 5-semialdehyde:NAD+ oxidoreductase, EC 1.2.1.71
   H2O + NAD + N-Succinyl-L-glutamate 5-semialdehyde → NADH + 2 H+ + N-Succinyl-L-glutamate  (cytosol)
   Genes: Cyan7822_3145